A KEGG organism pathway
Organism: Mycoplasmoides pneumoniae M129-B7 (Prokaryotes > Bacteria > Mycoplasmatota > Mycoplasmoides)
Genes are placed on KEGG's reference pathway by orthology. The organism may not use every step.

[Reactions]
1-Acyl-sn-glycerol 3-phosphate => Phosphatidate. Phosphatidate + CoA <=> 1-Acyl-sn-glycerol 3-phosphate + Acyl-CoA (R02241, EC 2.3.1.51). Catalysed by 1-acyl-sn-glycerol-3-phosphate acyltransferase: C985_0297.
Glycerol => sn-Glycerol 3-phosphate. ATP + Glycerol <=> ADP + sn-Glycerol 3-phosphate (R00847, EC 2.7.1.30). Catalysed by glycerol kinase: glpK (C985_0050).
Acyl phosphate + sn-Glycerol 3-phosphate => 1-Acyl-sn-glycerol 3-phosphate. Acyl phosphate + sn-Glycerol 3-phosphate <=> 1-Acyl-sn-glycerol 3-phosphate + Orthophosphate (R12241, EC 2.3.1.275). Catalysed by acyl phosphate:glycerol-3-phosphate acyltransferase: C985_0355.
1,2-Diacyl-sn-glycerol => 3-D-Glucosyl-1,2-diacylglycerol. UDP-glucose + 1,2-Diacyl-sn-glycerol <=> UDP + 3-D-Glucosyl-1,2-diacylglycerol (R02689, EC 2.4.1.315). Catalysed by processive 1,2-diacylglycerol beta-glycosyltransferase: C985_0491.
3-D-Glucosyl-1,2-diacylglycerol => Diglucosyldiacylglycerol. 3-D-Glucosyl-1,2-diacylglycerol + UDP-glucose <=> Diglucosyldiacylglycerol + UDP (R04377, EC 2.4.1.315). Catalysed by processive 1,2-diacylglycerol beta-glycosyltransferase: C985_0491.
Acyl-[acyl-carrier protein] => Acyl phosphate. Acyl-[acyl-carrier protein] + Orthophosphate <=> Acyl phosphate + Acyl-carrier protein (R12240, EC 2.3.1.274). Catalysed by phosphate acyltransferase: C985_0556.

Name of this pathway: Glycerolipid metabolism - Mycoplasmoides pneumoniae M129-B7
KEGG pathway mpb00561
Class: Metabolism > Lipid metabolism
